Glycerophospholipid metabolism in Pseudomonas putida KT2440
Subsystem of m9-EX_fer_e:2.91Context_Model (extrevaro/e-merlin), a genome-scale metabolic model of Pseudomonas putida KT2440. It holds 93 reactions and 20 genes.
The model file names no subsystems; reactions are grouped by the subsystem or pathway that their identifiers have in BiGG, VMH, KEGG or MetaCyc, so a group may be only a fragment of its pathway.

- 2-Acyl-sn-glycero-3-phosphoglycerol (n-C16:0) + Palmitoyl-ACP (n-C16:0ACP) -> Acyl carrier protein + Phosphatidylglycerol (dihexadecanoyl, n-C16:0) in the cytosol. 2 acyl acyl carrier protein glycerophospho glycerol acyltransferase  n C160, encoded by PP_1700.
- 2-Acyl-sn-glycero-3-phosphoglycerol (n-C16:1) + Cis-hexadec-9-enoyl-[acyl-carrier protein] (n-C16:1) -> Acyl carrier protein + Phosphatidylglycerol (dihexadec-9-enoyl, n-C16:1) in the cytosol. 2 acyl acyl carrier protein glycerophospho glycerol acyltransferase  n C160, encoded by PP_1700.
- 2 S-Adenosyl-L-methionine + Phosphatidylglycerol (dihexadec-9-enoyl, n-C16:1) -> 2 S-Adenosyl-L-homocysteine + Cyclopropane phosphatidylglycerol (dihexadec-9,10-cyclo-anoyl, n-C16:0 cyclo) + 2 H+ in the cytosol. Cyclopropane fatty acid synthase (Phosphatidylglycerol, n-C16:0) (EC 2.1.1.79), encoded by PP_2734 or PP_5365.
- 2-Acyl-sn-glycero-3-phosphoglycerol (n-C18:0) + Octadecanoyl-ACP (n-C18:0ACP) -> Acyl carrier protein + Phosphatidylglycerol (dioctadecanoyl, n-C18:0) in the cytosol. 2 acyl acyl carrier protein glycerophospho glycerol acyltransferase  n C160, encoded by PP_1700.
- 2-Acyl-sn-glycero-3-phosphoglycerol (n-C18:1) + Cis-octadec-11-enoyl-[acyl-carrier protein] (n-C18:1) -> Acyl carrier protein + Phosphatidylglycerol (dioctadec-11-enoyl, n-C18:1) in the cytosol. 2 acyl acyl carrier protein glycerophospho glycerol acyltransferase  n C160, encoded by PP_1700.
- 2-Acyl-sn-glycero-3-phosphoethanolamine (n-C16:0) + Palmitoyl-ACP (n-C16:0ACP) -> Acyl carrier protein + Phosphatidylethanolamine (dihexadecanoyl, n-C16:0) in the cytosol. 2 acyl acyl carrier protein glycerophospho glycerol acyltransferase  n C160, encoded by PP_1700.
- 2-Acyl-sn-glycero-3-phosphoethanolamine (n-C16:1) + Cis-hexadec-9-enoyl-[acyl-carrier protein] (n-C16:1) -> Acyl carrier protein + Phosphatidylethanolamine (dihexadec-9enoyl, n-C16:1) in the cytosol. 2 acyl acyl carrier protein glycerophospho glycerol acyltransferase  n C160, encoded by PP_1700.
- 2 S-Adenosyl-L-methionine + Phosphatidylethanolamine (dihexadec-9enoyl, n-C16:1) -> 2 S-Adenosyl-L-homocysteine + Cyclopropane phosphatidylethanolamine (dihexadec-9,10-cyclo-anoyl, n-C16:0 cyclo) + 2 H+ in the cytosol. Cyclopropane fatty acid synthase (Phosphatidylethanolamine, n-C16:0) (EC 2.1.1.79), encoded by PP_2734 or PP_5365.
- 2-Acyl-sn-glycero-3-phosphoethanolamine (n-C18:0) + Octadecanoyl-ACP (n-C18:0ACP) -> Acyl carrier protein + Phosphatidylethanolamine (dioctadecanoyl, n-C18:0) in the cytosol. 2 acyl acyl carrier protein glycerophospho glycerol acyltransferase  n C160, encoded by PP_1700.
- 2-Acyl-sn-glycero-3-phosphoethanolamine (n-C18:1) + Cis-octadec-11-enoyl-[acyl-carrier protein] (n-C18:1) -> Acyl carrier protein + Phosphatidylethanolamine (dioctadec-11-enoyl, n-C18:1) in the cytosol. 2 acyl acyl carrier protein glycerophospho glycerol acyltransferase  n C160, encoded by PP_1700.
- Dodecanoly-phosphate (n-C12:0) + Glycerol 3-phosphate -> 1-dodecanoyl-sn-glycerol 3-phosphate + H+ + Phosphate in the cytosol. Acyl-phosphate:glycerol-3-phosphate acyltransferase (C12:0), encoded by PP_0391.
- 1-dodecanoyl-sn-glycerol 3-phosphate + Dodecanoyl-ACP (n-C12:0ACP) -> Acyl carrier protein + 1,2-didodecanoyl-sn-glycerol 3-phosphate in the cytosol. 1-tetradecanoyl-sn-glycerol 3-phosphate O-acyltransferase (n-C12:0) (EC 2.3.1.51), encoded by PP_0058 or PP_1844.
- CTP C9H12N3O14P3 + H+ + 1,2-didodecanoyl-sn-glycerol 3-phosphate -> CDP-1,2-didodecanoylglycerol + Diphosphate in the cytosol. CDP-diacylglycerol synthetase (n-C12:0) (EC 2.7.7.41), encoded by PP_1596.
- CDP-1,2-didodecanoylglycerol + L-Serine -> CMP C9H12N3O8P + H+ + Phosphatidylserine (didodecanoyl, n-C12:0) in the cytosol. Phosphatidylserine syntase (n-C12:0) (EC 2.7.8.8), encoded by PP_3664 or PP_4677.
- Glycerol 3-phosphate + Tetradecanoyl-phosphate (n-C14:0) -> 1-tetradecanoyl-sn-glycerol 3-phosphate + H+ + Phosphate in the cytosol. Acyl-phosphate:glycerol-3-phosphate acyltransferase (C14:0), encoded by PP_0391.
- 1-tetradecanoyl-sn-glycerol 3-phosphate + Myristoyl-ACP (n-C14:0ACP) -> Acyl carrier protein + 1,2-ditetradecanoyl-sn-glycerol 3-phosphate in the cytosol. 1-tetradecanoyl-sn-glycerol 3-phosphate O-acyltransferase (n-C14:0) (EC 2.3.1.51), encoded by PP_0058 or PP_1844.
- CTP C9H12N3O14P3 + H+ + 1,2-ditetradecanoyl-sn-glycerol 3-phosphate -> CDP-1,2-ditetradecanoylglycerol + Diphosphate in the cytosol. CDP-diacylglycerol synthetase (n-C14:0) (EC 2.7.7.41), encoded by PP_1596.
- CDP-1,2-ditetradecanoylglycerol + Glycerol 3-phosphate -> CMP C9H12N3O8P + H+ + Phosphatidylglycerophosphate (ditetradecanoyl, n-C14:0) in the cytosol. Phosphatidylglycerol synthase (n-C14:0), encoded by PP_4097.
- H2O + Phosphatidylglycerophosphate (ditetradecanoyl, n-C14:0) -> Phosphatidylglycerol (ditetradecanoyl, n-C14:0) + Phosphate in the cytosol. Phosphatidylglycerol phosphate phosphatase (n-C14:0), encoded by PP_0520.
- CDP-1,2-ditetradecanoylglycerol + L-Serine -> CMP C9H12N3O8P + H+ + Phosphatidylserine (ditetradecanoyl, n-C14:0) in the cytosol. Phosphatidylserine syntase (n-C14:0), encoded by PP_3664 or PP_4677.
- H+ + Phosphatidylserine (ditetradecanoyl, n-C14:0) -> CO2 + Phosphatidylethanolamine (ditetradecanoyl, n-C14:0) in the cytosol. Phosphatidylserine decarboxylase (n-C14:0), encoded by PP_4908.
- Glycerol 3-phosphate + Tetradecanoyl-phosphate (n-C14:1) -> 1-tetradec-7-enoyl-sn-glycerol 3-phosphate + H+ + Phosphate in the cytosol. Acyl-phosphate:glycerol-3-phosphate acyltransferase (C14:1), encoded by PP_0391.
- 1-tetradec-7-enoyl-sn-glycerol 3-phosphate + Cis-tetradec-7-enoyl-[acyl-carrier protein] (n-C14:1) -> Acyl carrier protein + 1,2-ditetradec-7-enoyl-sn-glycerol 3-phosphate in the cytosol. 1-tetradec-7-enoyl-sn-glycerol 3-phosphate O-acyltransferase (n-C14:1) (EC 2.3.1.51), encoded by PP_0058 or PP_1844.
- CTP C9H12N3O14P3 + H+ + 1,2-ditetradec-7-enoyl-sn-glycerol 3-phosphate -> CDP-1,2-ditetradec-7-enoylglycerol + Diphosphate in the cytosol. CDP-diacylglycerol synthetase (n-C14:1) (EC 2.7.7.41), encoded by PP_1596.
- CDP-1,2-ditetradec-7-enoylglycerol + L-Serine -> CMP C9H12N3O8P + H+ + Phosphatidylserine (ditetradec-7-enoyl, n-C14:1) in the cytosol. Phosphatidylserine syntase (n-C14:1), encoded by PP_3664 or PP_4677.
- Glycerol 3-phosphate + Hexadecanoyl-phosphate (n-C16:0) -> 1-hexadecanoyl-sn-glycerol 3-phosphate + H+ + Phosphate in the cytosol. Acyl-phosphate:glycerol-3-phosphate acyltransferase (C16:0), encoded by PP_0391.
- 1-hexadecanoyl-sn-glycerol 3-phosphate + Palmitoyl-ACP (n-C16:0ACP) -> Acyl carrier protein + 1,2-dihexadecanoyl-sn-glycerol 3-phosphate in the cytosol. 1-hexadecanoyl-sn-glycerol 3-phosphate O-acyltransferase (n-C16:0) (EC 2.3.1.51), encoded by PP_0058 or PP_1844.
- CTP C9H12N3O14P3 + H+ + 1,2-dihexadecanoyl-sn-glycerol 3-phosphate -> CDP-1,2-dihexadecanoylglycerol + Diphosphate in the cytosol. CDP-diacylglycerol synthetase (n-C16:0) (EC 2.7.7.41), encoded by PP_1596.
- CDP-1,2-dihexadecanoylglycerol + Glycerol 3-phosphate -> CMP C9H12N3O8P + H+ + Phosphatidylglycerophosphate (dihexadecanoyl, n-C16:0) in the cytosol. Phosphatidylglycerol synthase (n-C16:0) (EC 2.7.8.5), encoded by PP_4097.
- H2O + Phosphatidylglycerophosphate (dihexadecanoyl, n-C16:0) -> Phosphatidylglycerol (dihexadecanoyl, n-C16:0) + Phosphate in the cytosol. Phosphatidylglycerol phosphate phosphatase (n-C16:0) (EC 3.1.3.27), encoded by PP_0520.
- CDP-1,2-dihexadecanoylglycerol + L-Serine -> CMP C9H12N3O8P + H+ + Phosphatidylserine (dihexadecanoyl, n-C16:0) in the cytosol. Phosphatidylserine syntase (n-C16:0) (EC 2.7.8.8), encoded by PP_3664 or PP_4677.
- H+ + Phosphatidylserine (dihexadecanoyl, n-C16:0) -> CO2 + Phosphatidylethanolamine (dihexadecanoyl, n-C16:0) in the cytosol. Phosphatidylserine decarboxylase (n-C16:0) (EC 4.1.1.65), encoded by PP_4908.
- Glycerol 3-phosphate + Hexadecanoyl-phosphate (n-C16:1) -> 1-hexadec-9-enoyl-sn-glycerol 3-phosphate + H+ + Phosphate in the cytosol. Acyl-phosphate:glycerol-3-phosphate acyltransferase (C16:1), encoded by PP_0391.
- 1-hexadec-9-enoyl-sn-glycerol 3-phosphate + Cis-hexadec-9-enoyl-[acyl-carrier protein] (n-C16:1) -> Acyl carrier protein + 1,2-dihexadec-9-enoyl-sn-glycerol 3-phosphate in the cytosol. 1-hexadec-7-enoyl-sn-glycerol 3-phosphate O-acyltransferase (n-C16:1) (EC 2.3.1.51), encoded by PP_0058 or PP_1844.
- CTP C9H12N3O14P3 + H+ + 1,2-dihexadec-9-enoyl-sn-glycerol 3-phosphate -> CDP-1,2-dihexadec-9-enoylglycerol + Diphosphate in the cytosol. CDP-diacylglycerol synthetase (n-C16:1) (EC 2.7.7.41), encoded by PP_1596.
- CDP-1,2-dihexadec-9-enoylglycerol + Glycerol 3-phosphate -> CMP C9H12N3O8P + H+ + Phosphatidylglycerophosphate (dihexadec-9-enoyl, n-C16:1) in the cytosol. Phosphatidylglycerol synthase (n-C16:1) (EC 2.7.8.5), encoded by PP_4097.
- H2O + Phosphatidylglycerophosphate (dihexadec-9-enoyl, n-C16:1) -> Phosphatidylglycerol (dihexadec-9-enoyl, n-C16:1) + Phosphate in the cytosol. Phosphatidylglycerol phosphate phosphatase (n-C16:1) (EC 3.1.3.27), encoded by PP_0520.
- CDP-1,2-dihexadec-9-enoylglycerol + L-Serine -> CMP C9H12N3O8P + H+ + Phosphatidylserine (dihexadec-9-enoyl, n-C16:1) in the cytosol. Phosphatidylserine syntase (n-C16:1) (EC 2.7.8.8), encoded by PP_3664 or PP_4677.
- H+ + Phosphatidylserine (dihexadec-9-enoyl, n-C16:1) -> CO2 + Phosphatidylethanolamine (dihexadec-9enoyl, n-C16:1) in the cytosol. Phosphatidylserine decarboxylase (n-C16:1) (EC 4.1.1.65), encoded by PP_4908.
- Glycerol 3-phosphate + Octadecanoyl-phosphate (n-C18:0) -> 1-octadecanoyl-sn-glycerol 3-phosphate + H+ + Phosphate in the cytosol. Acyl-phosphate:glycerol-3-phosphate acyltransferase (C18:0), encoded by PP_0391.
- 1-octadecanoyl-sn-glycerol 3-phosphate + Octadecanoyl-ACP (n-C18:0ACP) -> Acyl carrier protein + 1,2-dioctadecanoyl-sn-glycerol 3-phosphate in the cytosol. 1-octadecanoyl-sn-glycerol 3-phosphate O-acyltransferase (n-C18:0) (EC 2.3.1.51), encoded by PP_0058 or PP_1844.
- CTP C9H12N3O14P3 + H+ + 1,2-dioctadecanoyl-sn-glycerol 3-phosphate -> CDP-1,2-dioctadecanoylglycerol + Diphosphate in the cytosol. CDP-diacylglycerol synthetase (n-C18:0) (EC 2.7.7.41), encoded by PP_1596.
- CDP-1,2-dioctadecanoylglycerol + Glycerol 3-phosphate -> CMP C9H12N3O8P + H+ + Phosphatidylglycerophosphate (dioctadecanoyl, n-C18:0) in the cytosol. Phosphatidylglycerol synthase (n-C18:0) (EC 2.7.8.5), encoded by PP_4097.
- H2O + Phosphatidylglycerophosphate (dioctadecanoyl, n-C18:0) -> Phosphatidylglycerol (dioctadecanoyl, n-C18:0) + Phosphate in the cytosol. Phosphatidylglycerol phosphate phosphatase (n-C18:0) (EC 3.1.3.27), encoded by PP_0520.
- CDP-1,2-dioctadecanoylglycerol + L-Serine -> CMP C9H12N3O8P + H+ + Phosphatidylserine (dioctadecanoyl, n-C18:0) in the cytosol. Phosphatidylserine syntase (n-C18:0) (EC 2.7.8.8), encoded by PP_3664 or PP_4677.
- H+ + Phosphatidylserine (dioctadecanoyl, n-C18:0) -> CO2 + Phosphatidylethanolamine (dioctadecanoyl, n-C18:0) in the cytosol. Phosphatidylserine decarboxylase (n-C18:0) (EC 4.1.1.65), encoded by PP_4908.
- Glycerol 3-phosphate + Octadecanoyl-phosphate (n-C18:1) -> 1-octadec-11-enoyl-sn-glycerol 3-phosphate + H+ + Phosphate in the cytosol. Acyl-phosphate:glycerol-3-phosphate acyltransferase (C18:1), encoded by PP_0391.
- 1-octadec-11-enoyl-sn-glycerol 3-phosphate + Cis-octadec-11-enoyl-[acyl-carrier protein] (n-C18:1) -> Acyl carrier protein + 1,2-dioctadec-11-enoyl-sn-glycerol 3-phosphate in the cytosol. 1-octadec-7-enoyl-sn-glycerol 3-phosphate O-acyltransferase (n-C18:1) (EC 2.3.1.51), encoded by PP_0058 or PP_1844.
- CTP C9H12N3O14P3 + H+ + 1,2-dioctadec-11-enoyl-sn-glycerol 3-phosphate -> CDP-1,2-dioctadec-11-enoylglycerol + Diphosphate in the cytosol. CDP-diacylglycerol synthetase (n-C18:1) (EC 2.7.7.41), encoded by PP_1596.
- CDP-1,2-dioctadec-11-enoylglycerol + Glycerol 3-phosphate -> CMP C9H12N3O8P + H+ + Phosphatidylglycerophosphate (dioctadec-11-enoyl, n-C18:1) in the cytosol. Phosphatidylglycerol synthase (n-C18:1) (EC 2.7.8.5), encoded by PP_4097.
- H2O + Phosphatidylglycerophosphate (dioctadec-11-enoyl, n-C18:1) -> Phosphatidylglycerol (dioctadec-11-enoyl, n-C18:1) + Phosphate in the cytosol. Phosphatidylglycerol phosphate phosphatase (n-C18:1) (EC 3.1.3.27), encoded by PP_0520.
- CDP-1,2-dioctadec-11-enoylglycerol + L-Serine -> CMP C9H12N3O8P + H+ + Phosphatidylserine (dioctadec-11-enoyl, n-C18:1) in the cytosol. Phosphatidylserine syntase (n-C18:1) (EC 2.7.8.8), encoded by PP_3664 or PP_4677.
- H+ + Phosphatidylserine (dioctadec-11-enoyl, n-C18:1) -> CO2 + Phosphatidylethanolamine (dioctadec-11-enoyl, n-C18:1) in the cytosol. Phosphatidylserine decarboxylase (n-C18:1) (EC 4.1.1.65), encoded by PP_4908.
- Dodecanoyl-ACP (n-C12:0ACP) + Glycerol 3-phosphate -> 1-dodecanoyl-sn-glycerol 3-phosphate + Acyl carrier protein in the cytosol. Glycerol-3-phosphate acyltransferase (C12:0) (EC 2.3.1.15), encoded by PP_1520.
- Glycerol 3-phosphate + Myristoyl-ACP (n-C14:0ACP) -> 1-tetradecanoyl-sn-glycerol 3-phosphate + Acyl carrier protein in the cytosol. Glycerol-3-phosphate acyltransferase (C14:0) (EC 2.3.1.15), encoded by PP_1520.
- Glycerol 3-phosphate + Cis-tetradec-7-enoyl-[acyl-carrier protein] (n-C14:1) -> 1-tetradec-7-enoyl-sn-glycerol 3-phosphate + Acyl carrier protein in the cytosol. Glycerol-3-phosphate acyltransferase (C14:1) (EC 2.3.1.15), encoded by PP_1520.
- Glycerol 3-phosphate + Palmitoyl-ACP (n-C16:0ACP) -> 1-hexadecanoyl-sn-glycerol 3-phosphate + Acyl carrier protein in the cytosol. Glycerol-3-phosphate acyltransferase (C16:0) (EC 2.3.1.15), encoded by PP_1520.
- Glycerol 3-phosphate + Cis-hexadec-9-enoyl-[acyl-carrier protein] (n-C16:1) -> 1-hexadec-9-enoyl-sn-glycerol 3-phosphate + Acyl carrier protein in the cytosol. Glycerol-3-phosphate acyltransferase (C16:1) (EC 2.3.1.15), encoded by PP_1520.
- Glycerol 3-phosphate + Octadecanoyl-ACP (n-C18:0ACP) -> 1-octadecanoyl-sn-glycerol 3-phosphate + Acyl carrier protein in the cytosol. Glycerol-3-phosphate acyltransferase (C18:0) (EC 2.3.1.15), encoded by PP_1520.
- Glycerol 3-phosphate + Cis-octadec-11-enoyl-[acyl-carrier protein] (n-C18:1) -> 1-octadec-11-enoyl-sn-glycerol 3-phosphate + Acyl carrier protein in the cytosol. Glycerol-3-phosphate acyltransferase (C18:1) (EC 2.3.1.15), encoded by PP_1520.
- 1-Acyl-sn-glycero-3-phosphoethanolamine (n-C16:0) + H2O -> Sn-Glycero-3-phosphoethanolamine + H+ + Hexadecanoate (n-C16:0) in the periplasm. Lysophospholipase L1 (2-acylglycerophosphoethanolamine, n-C16:0) (periplasm), encoded by PP_2318.
- 1-Acyl-sn-glycero-3-phosphoethanolamine (n-C16:1) + H2O -> Sn-Glycero-3-phosphoethanolamine + H+ + Hexadecenoate (n-C16:1) in the periplasm. Lysophospholipase L1 (2-acylglycerophosphoethanolamine, n-C16:1) (periplasm), encoded by PP_2318.
- 1-Acyl-sn-glycero-3-phosphoethanolamine (n-C18:0) + H2O -> Sn-Glycero-3-phosphoethanolamine + H+ + Octadecanoate (n-C18:0) in the periplasm. Lysophospholipase L1 (2-acylglycerophosphoethanolamine, n-C18:0) (periplasm), encoded by PP_2318.
- 1-Acyl-sn-glycero-3-phosphoethanolamine (n-C18:1) + H2O -> Sn-Glycero-3-phosphoethanolamine + H+ + Vaccenic acid in the periplasm. Lysophospholipase L1  2 acylglycerophosphoethanolamine  n C181   periplasm, encoded by PP_2318.
- 1-Acyl-sn-glycero-3-phosphoglycerol (n-C16:0) + H2O -> Glycerophosphoglycerol + H+ + Hexadecanoate (n-C16:0) in the periplasm. Lysophospholipase L1 (2-acylglycerophosphoglycerol, n-C16:0) (periplasm), encoded by PP_2318.
- 1-Acyl-sn-glycero-3-phosphoglycerol (n-C16:1) + H2O -> Glycerophosphoglycerol + H+ + Hexadecenoate (n-C16:1) in the periplasm. Lysophospholipase L1 (2-acylglycerophosphoglycerol, n-C16:1) (periplasm), encoded by PP_2318.
- 1-Acyl-sn-glycero-3-phosphoglycerol (n-C18:0) + H2O -> Glycerophosphoglycerol + H+ + Octadecanoate (n-C18:0) in the periplasm. Lysophospholipase L1 (2-acylglycerophosphoglycerol, n-C18:0) (periplasm), encoded by PP_2318.
- 1-Acyl-sn-glycero-3-phosphoglycerol (n-C18:1) + H2O -> Glycerophosphoglycerol + H+ + Vaccenic acid in the periplasm. Lysophospholipase L1  2 acylglycerophosphoglycerol  n C181   periplasm, encoded by PP_2318.
- H2O + Phosphatidylglycerophosphate (didodecanoyl, n-C12:0) -> Phosphatidylglycerol (didodecanoyl, n-C12:0) + Phosphate in the cytosol. Phosphatidylglycerol phosphate phosphatase (n-C14:0) (EC 3.1.3.27), encoded by PP_0520.
- H2O + Phosphatidylglycerophosphate (didodecanoyl, n-C12:0) -> Phosphatidylglycerol (didodecanoyl, n-C12:0) + Phosphate in the periplasm. Phosphatidylglycerol phosphate phosphatase (periplasm, n-C14:0) (EC 3.1.3.27), encoded by PP_0520.
- 2 Phosphatidylglycerol (didodecanoyl, n-C12:0) <-> Cardiolipin (tetradodecanoyl, n-C12:0) + Glycerol in the periplasm. Cardiolipin synthase (periplasmic, n-C12:0), encoded by PP_3264 or PP_5364.
- 2 Phosphatidylglycerol (ditetradecanoyl, n-C14:0) <-> Cardiolipin (tetratetradecanoyl, n-C14:0) + Glycerol in the periplasm. Cardiolipin synthase (periplasmic, n-C14:0), encoded by PP_3264 or PP_5364.
- 2 Phosphatidylglycerol (ditetradec-7-enoyl, n-C14:1) <-> Cardiolipin (tetratetradec-7-enoyl, n-C14:1) + Glycerol in the periplasm. Cardiolipin synthase (periplasmic, n-C14:1), encoded by PP_3264 or PP_5364.
- 2 Phosphatidylglycerol (dihexadecanoyl, n-C16:0) <-> Cardiolipin (tetrahexadecanoyl, n-C16:0) + Glycerol in the periplasm. Cardiolipin synthase (periplasmic, n-C16:0), encoded by PP_3264 or PP_5364.
- 2 Phosphatidylglycerol (dihexadec-9-enoyl, n-C16:1) <-> Cardiolipin (tetrahexadec-9-enoyl, n-C16:1) + Glycerol in the periplasm. Cardiolipin synthase (periplasmic, n-C16:1), encoded by PP_3264 or PP_5364.
- 2 Phosphatidylglycerol (dioctadecanoyl, n-C18:0) <-> Cardiolipin (tetraoctadecanoyl, n-C18:0) + Glycerol in the periplasm. Cardiolipin synthase (periplasmic, n-C18:0), encoded by PP_3264 or PP_5364.
- 2 Phosphatidylglycerol (dioctadec-11-enoyl, n-C18:1) <-> Cardiolipin (tetraoctadec-11-enoyl, n-C18:1) + Glycerol in the periplasm. Cardiolipin synthase (periplasmic, n-C18:1), encoded by PP_3264 or PP_5364.
- H2O + Phosphatidylglycerophosphate (ditetradecanoyl, n-C14:0) -> Phosphatidylglycerol (ditetradecanoyl, n-C14:0) + Phosphate in the periplasm. Phosphatidylglycerol phosphate phosphatase (periplasm, n-C14:0), encoded by PP_0520.
- H2O + Phosphatidylglycerophosphate (ditetradec-7-enoyl, n-C14:1) -> Phosphatidylglycerol (ditetradec-7-enoyl, n-C14:1) + Phosphate in the cytosol. Phosphatidylglycerol phosphate phosphatase (n-C14:1), encoded by PP_0520.
- H2O + Phosphatidylglycerophosphate (ditetradec-7-enoyl, n-C14:1) -> Phosphatidylglycerol (ditetradec-7-enoyl, n-C14:1) + Phosphate in the periplasm. Phosphatidylglycerol phosphate phosphatase (periplasm, n-C14:1), encoded by PP_0520.
- H2O + Phosphatidylglycerophosphate (dihexadecanoyl, n-C16:0) -> Phosphatidylglycerol (dihexadecanoyl, n-C16:0) + Phosphate in the periplasm. Phosphatidylglycerol phosphate phosphatase (periplasm, n-C16:0) (EC 3.1.3.27), encoded by PP_0520.
- H2O + Phosphatidylglycerophosphate (dihexadec-9-enoyl, n-C16:1) -> Phosphatidylglycerol (dihexadec-9-enoyl, n-C16:1) + Phosphate in the periplasm. Phosphatidylglycerol phosphate phosphatase (periplasm, n-C16:1) (EC 3.1.3.27), encoded by PP_0520.
- H2O + Phosphatidylglycerophosphate (dioctadecanoyl, n-C18:0) -> Phosphatidylglycerol (dioctadecanoyl, n-C18:0) + Phosphate in the periplasm. Phosphatidylglycerol phosphate phosphatase (periplasm, n-C18:0) (EC 3.1.3.27), encoded by PP_0520.
- H2O + Phosphatidylglycerophosphate (dioctadec-11-enoyl, n-C18:1) -> Phosphatidylglycerol (dioctadec-11-enoyl, n-C18:1) + Phosphate in the periplasm. Phosphatidylglycerol phosphate phosphatase (periplasm, n-C18:1) (EC 3.1.3.27), encoded by PP_0520.
- Choline phosphate C5H13NO4P + H2O -> Choline C5H14NO + Phosphate in the cytosol. Choline phosphate phosphatase (EC 3.1.3.75), encoded by PP_5130.
- Ethanolamine phosphate C2H7NO4P + H2O -> Ethanolamine + Phosphate in the cytosol. Ethanolamine phosphate phosphatase (EC 3.1.3.75), encoded by PP_5130.
- 1,2-Diacyl-sn-glycerol (didodecanoyl, n-C12:0) + ATP C10H12N5O13P3 -> ADP C10H12N5O10P2 + H+ + 1,2-didodecanoyl-sn-glycerol 3-phosphate in the cytosol. Diacylglycerol kinase (n-C12:0), encoded by PP_1636 or PP_2973.
- 1,2-Diacyl-sn-glycerol (ditetradecanoyl, n-C14:0) + ATP C10H12N5O13P3 -> ADP C10H12N5O10P2 + H+ + 1,2-ditetradecanoyl-sn-glycerol 3-phosphate in the cytosol. Diacylglycerol kinase (n-C14:0), encoded by PP_1636 or PP_2973.
- 1,2-Diacyl-sn-glycerol (ditetradec-7-enoyl, n-C14:1) + ATP C10H12N5O13P3 -> ADP C10H12N5O10P2 + H+ + 1,2-ditetradec-7-enoyl-sn-glycerol 3-phosphate in the cytosol. Diacylglycerol kinase (n-C14:1), encoded by PP_1636 or PP_2973.
- 1,2-Diacyl-sn-glycerol (dihexadecanoyl, n-C16:0) + ATP C10H12N5O13P3 -> ADP C10H12N5O10P2 + H+ + 1,2-dihexadecanoyl-sn-glycerol 3-phosphate in the cytosol. Diacylglycerol kinase (n-C16:0) (EC 2.7.1.107), encoded by PP_1636 or PP_2125 or PP_2973.
- 1,2-Diacyl-sn-glycerol (dihexadec-9-enoyl, n-C16:1) + ATP C10H12N5O13P3 -> ADP C10H12N5O10P2 + H+ + 1,2-dihexadec-9-enoyl-sn-glycerol 3-phosphate in the cytosol. Diacylglycerol kinase (n-C16:1), encoded by PP_1636 or PP_2973.
- 1,2-Diacyl-sn-glycerol (dioctadecanoyl, n-C18:0) + ATP C10H12N5O13P3 -> ADP C10H12N5O10P2 + H+ + 1,2-dioctadecanoyl-sn-glycerol 3-phosphate in the cytosol. Diacylglycerol kinase (n-C18:0), encoded by PP_1636 or PP_2973.
- 1,2-Diacyl-sn-glycerol (dioctadec-11-enoyl, n-C18:1) + ATP C10H12N5O13P3 -> ADP C10H12N5O10P2 + H+ + 1,2-dioctadec-11-enoyl-sn-glycerol 3-phosphate in the cytosol. Diacylglycerol kinase (n-C18:1), encoded by PP_1636 or PP_2973.

Genes: PP_1700, PP_0391, PP_2734, PP_5365, PP_1520, PP_2318, PP_0520, PP_4097, PP_4908, PP_3664, PP_4677, PP_5130, PP_0058, PP_1844, PP_3264, PP_5364, PP_1636, PP_2973, PP_2125, PP_1596